Transport, periplasmatic in Salmonella enterica subsp enterica serovar Enteritidis str 648901 1 17 (part 1 of 2)
Subsystem of AGORA2 Salmonella enterica subsp enterica serovar Enteritidis str 648901 1 17, a genome-scale metabolic model of Salmonella enterica subsp enterica serovar Enteritidis str 648901 1 17, version 2.01. It holds 415 reactions.

1. (S)-propane-1,2-diol diffusion extracellular to periplasm
   (S)-propane-1,2-diol [extracellular space] <=> (S)-propane-1,2-diol [periplasm]

2. S-Propane-1,2-diol facilitated transport, periplasmatic
   (S)-propane-1,2-diol [periplasm] <=> (S)-propane-1,2-diol [cytosol]

3. 1,5-Diaminopentane diffusion extracellular to periplasm
   1,5-Diaminopentane [extracellular space] <=> 1,5-Diaminopentane [periplasm]

4. Lysine/Cadaverine antiporter, periplasmatic
   1,5-Diaminopentane [cytosol] + H+ [periplasm] + L-lysine [periplasm] <=> 1,5-Diaminopentane [periplasm] + H+ [cytosol] + L-lysine [cytosol]

5. L-lysine reversible transport via proton symport, periplasmatic
   H+ [periplasm] + L-lysine [periplasm] <=> H+ [cytosol] + L-lysine [cytosol]

6. L-lysine transport out via proton antiport (cytoplasm to extracellular), periplasmatic
   H+ [periplasm] + L-lysine [cytosol] => H+ [cytosol] + L-lysine [periplasm]

7. L-lysine diffusion extracellular to periplasm
   L-lysine [extracellular space] <=> L-lysine [periplasm]

8. 1,5-Diaminopentane (cadaverine) export, periplasmatic
   1,5-Diaminopentane [cytosol] => 1,5-Diaminopentane [periplasm]

9. 2-Dehydro-3-deoxy-D-gluconate diffusion extracellular to periplasm
   2-Dehydro-3-deoxy-D-gluconate [extracellular space] <=> 2-Dehydro-3-deoxy-D-gluconate [periplasm]

10. 2-dehydro-3-deoxy-D-gluconate transport via proton symport, reversible, periplasmatic
   2-Dehydro-3-deoxy-D-gluconate [periplasm] + H+ [periplasm] <=> 2-Dehydro-3-deoxy-D-gluconate [cytosol] + H+ [cytosol]

11. 2-Demethylmenaquinone 8 diffusion extracellular to periplasm
   2-Demethylmenaquinone 8 [extracellular space] <=> 2-Demethylmenaquinone 8 [periplasm]

12. 2-Demethylmenaquinone 8 uptake via ABC transporter, periplasmatic
   2-Demethylmenaquinone 8 [periplasm] + ATP [cytosol] + H2O [cytosol] => 2-Demethylmenaquinone 8 [cytosol] + ADP [cytosol] + H+ [cytosol] + phosphate [cytosol]

13. (3,4-dihydroxyphenyl)acetate diffusion extracellular to periplasm
   (3,4-dihydroxyphenyl)acetate [extracellular space] <=> (3,4-dihydroxyphenyl)acetate [periplasm]

14. (3,4-dihydroxyphenyl)acetate transport in via proton symport reversible, periplasmatic
   (3,4-dihydroxyphenyl)acetate [periplasm] + H+ [periplasm] <=> (3,4-dihydroxyphenyl)acetate [cytosol] + H+ [cytosol]

15. L-dopa diffusion extracellular to periplasm
   L-dopa [extracellular space] <=> L-dopa [periplasm]

16. L-Dopa/Dopamine antiport, periplasmatic
   L-dopa [periplasm] + Dopamine [cytosol] <=> L-dopa [cytosol] + Dopamine [periplasm]

17. Dopamine diffusion extracellular to periplasm
   Dopamine [extracellular space] <=> Dopamine [periplasm]

18. 3-Hydroxyphenylacetate diffusion extracellular to periplasm
   3-Hydroxyphenylacetate [extracellular space] <=> 3-Hydroxyphenylacetate [periplasm]

19. 3-Hydroxyphenylacetate transport in via proton symport reversible, periplasmatic
   3-Hydroxyphenylacetate [periplasm] + H+ [periplasm] <=> 3-Hydroxyphenylacetate [cytosol] + H+ [cytosol]

20. 4-Aminobutanoate diffusion extracellular to periplasm
   4-Aminobutanoate [extracellular space] <=> 4-Aminobutanoate [periplasm]

21. Transport of 4-Aminobutyrate  via Proton Symport, Reversible, periplasmatic
   4-Aminobutanoate [periplasm] + H+ [periplasm] <=> 4-Aminobutanoate [cytosol] + H+ [cytosol]

22. (4-hydroxyphenyl)acetaldehyde diffusion extracellular to periplasm
   (4-hydroxyphenyl)acetaldehyde [extracellular space] <=> (4-hydroxyphenyl)acetaldehyde [periplasm]

23. (4-hydroxyphenyl)acetaldehyde transport in via proton symport reversible, periplasmatic
   (4-hydroxyphenyl)acetaldehyde [periplasm] + H+ [periplasm] <=> (4-hydroxyphenyl)acetaldehyde [cytosol] + H+ [cytosol]

24. 5-aminosalicylic acid (Mesalamine) diffusion extracellular to periplasm
   5-Aminosalicylic Acid (Mesalamine) [extracellular space] <=> 5-Aminosalicylic Acid (Mesalamine) [periplasm]

25. 5-aminosalicylic acid permease, periplasmatic
   5-Aminosalicylic Acid (Mesalamine) [periplasm] <=> 5-Aminosalicylic Acid (Mesalamine) [cytosol]

26. 5-Fluorouracil diffusion extracellular to periplasm
   5-Fluorouracil [extracellular space] <=> 5-Fluorouracil [periplasm]

27. 5-Fluorouracil transport via Faciliated Diffusion, periplasmatic
   5-Fluorouracil [periplasm] <=> 5-Fluorouracil [cytosol]

28. 7-Aminoclonazepam diffusion extracellular to periplasm
   7-Aminoclonazepam [extracellular space] <=> 7-Aminoclonazepam [periplasm]

29. N-Acetyl-5-Aminosalicylic Acid permease, periplasmatic
   N-Acetyl-5-Aminosalicylic Acid [cytosol] <=> N-Acetyl-5-Aminosalicylic Acid [periplasm]

30. N-Acetyl-5-Aminosalicylic Acid diffusion extracellular to periplasm
   N-Acetyl-5-Aminosalicylic Acid [extracellular space] <=> N-Acetyl-5-Aminosalicylic Acid [periplasm]

31. acetaldehyde diffusion extracellular to periplasm
   Acetaldehyde [extracellular space] <=> Acetaldehyde [periplasm]

32. Acetaldehyde Reversible Transport, periplasmatic
   Acetaldehyde [periplasm] <=> Acetaldehyde [cytosol]

33. N-acetyl-D-glucosamine diffusion extracellular to periplasm
   N-acetyl-D-glucosamine [extracellular space] <=> N-acetyl-D-glucosamine [periplasm]

34. N-acetylglucosamine transport via proton symport irreversible, periplasmatic
   N-acetyl-D-glucosamine [periplasm] + H+ [periplasm] => N-acetyl-D-glucosamine [cytosol] + H+ [cytosol]

35. N-Acetyl-D-glucosamine transport via PEP:Pyr PTS, periplasmatic
   N-acetyl-D-glucosamine [periplasm] + Phosphoenolpyruvate [cytosol] => N-acetyl-D-glucosamine 6-phosphate(2-) [cytosol] + Pyruvate [cytosol]

36. Transport of Pyruvate Reversible via Proton Symport, periplasmatic
   H+ [periplasm] + Pyruvate [periplasm] <=> H+ [cytosol] + Pyruvate [cytosol]

37. N-Acetylisoniazid permease, periplasmatic
   N-Acetylisoniazid [cytosol] <=> N-Acetylisoniazid [periplasm]

38. N-Acetylisoniazid diffusion extracellular to periplasm
   N-Acetylisoniazid [extracellular space] <=> N-Acetylisoniazid [periplasm]

39. N-acetylneuraminate diffusion extracellular to periplasm
   N-acetylneuraminate [extracellular space] <=> N-acetylneuraminate [periplasm]

40. N-acetylneuraminic acid uptake via ABC transporter, periplasmatic
   N-acetylneuraminate [periplasm] + ATP [cytosol] + H2O [cytosol] => N-acetylneuraminate [cytosol] + ADP [cytosol] + H+ [cytosol] + phosphate [cytosol]

41. acetate diffusion extracellular to periplasm
   Acetate [extracellular space] <=> Acetate [periplasm]

42. acetate transporter, periplasmatic
   Acetate [periplasm] <=> Acetate [cytosol]

43. Adenine diffusion extracellular to periplasm
   Adenine [extracellular space] <=> Adenine [periplasm]

44. Adenosylcobalamin diffusion extracellular to periplasm
   Adenosylcobalamin [extracellular space] <=> Adenosylcobalamin [periplasm]

45. Adenosylcobalamin transport via ABC system, periplasmatic
   Adenosylcobalamin [periplasm] + ATP [cytosol] + H2O [cytosol] => Adenosylcobalamin [cytosol] + ADP [cytosol] + H+ [cytosol] + phosphate [cytosol]

46. Release of B12 by SIMPle Diffusion, periplasmatic
   Adenosylcobalamin [cytosol] => Adenosylcobalamin [periplasm]

47. 2-Oxoglutarate diffusion extracellular to periplasm
   2-Oxoglutarate [extracellular space] <=> 2-Oxoglutarate [periplasm]

48. 2-oxoglutarate reversible transport via symport, periplasmatic
   2-Oxoglutarate [periplasm] + H+ [periplasm] <=> 2-Oxoglutarate [cytosol] + H+ [cytosol]

49. L-alanyl-L-aspartate diffusion extracellular to periplasm
   L-alanyl-L-aspartate [extracellular space] <=> L-alanyl-L-aspartate [periplasm]

50. L-alanyl-L-aspartate transport via ABC system, periplasmatic
   L-alanyl-L-aspartate [periplasm] + ATP [cytosol] + H2O [cytosol] => ADP [cytosol] + L-alanyl-L-aspartate [cytosol] + H+ [cytosol] + phosphate [cytosol]

51. L-alanyl-L-glutamine diffusion extracellular to periplasm
   L-alanyl-L-glutamine [extracellular space] <=> L-alanyl-L-glutamine [periplasm]

52. L-alanyl-L-glutamine transport via ABC system, periplasmatic
   L-alanyl-L-glutamine [periplasm] + ATP [cytosol] + H2O [cytosol] => ADP [cytosol] + L-alanyl-L-glutamine [cytosol] + H+ [cytosol] + phosphate [cytosol]

53. L-alanyl-L-glutamate diffusion extracellular to periplasm
   L-alanyl-L-glutamate [extracellular space] <=> L-alanyl-L-glutamate [periplasm]

54. L-alanyl-L-glutamate transport via ABC system, periplasmatic
   L-alanyl-L-glutamate [periplasm] + ATP [cytosol] + H2O [cytosol] => ADP [cytosol] + L-alanyl-L-glutamate [cytosol] + H+ [cytosol] + phosphate [cytosol]

55. L-alanylglycine diffusion extracellular to periplasm
   L-alanylglycine [extracellular space] <=> L-alanylglycine [periplasm]

56. L-alanylglycine transport via ABC system, periplasmatic
   L-alanylglycine [periplasm] + ATP [cytosol] + H2O [cytosol] => ADP [cytosol] + L-alanylglycine [cytosol] + H+ [cytosol] + phosphate [cytosol]

57. L-alanyl-L-histidine diffusion extracellular to periplasm
   L-alanyl-L-histidine [extracellular space] <=> L-alanyl-L-histidine [periplasm]

58. L-alanyl-L-histidine transport via ABC system, periplasmatic
   L-alanyl-L-histidine [periplasm] + ATP [cytosol] + H2O [cytosol] => ADP [cytosol] + L-alanyl-L-histidine [cytosol] + H+ [cytosol] + phosphate [cytosol]

59. L-alanyl-L-leucine diffusion extracellular to periplasm
   L-alanyl-L-leucine [extracellular space] <=> L-alanyl-L-leucine [periplasm]

60. L-alanyl-L-leucine transport via ABC system, periplasmatic
   L-alanyl-L-leucine [periplasm] + ATP [cytosol] + H2O [cytosol] => ADP [cytosol] + L-alanyl-L-leucine [cytosol] + H+ [cytosol] + phosphate [cytosol]

61. L-alanyl-L-threonine diffusion extracellular to periplasm
   L-alanyl-L-threonine [extracellular space] <=> L-alanyl-L-threonine [periplasm]

62. L-alanyl-L-threonine transport via ABC system, periplasmatic
   L-alanyl-L-threonine [periplasm] + ATP [cytosol] + H2O [cytosol] => ADP [cytosol] + L-alanyl-L-threonine [cytosol] + H+ [cytosol] + phosphate [cytosol]

63. D-alanine diffusion extracellular to periplasm
   D-alanine [extracellular space] <=> D-alanine [periplasm]

64. D-Alanine Transport via Proton Symport, periplasmatic
   D-alanine [periplasm] + H+ [periplasm] <=> D-alanine [cytosol] + H+ [cytosol]

65. L-alanine diffusion extracellular to periplasm
   L-alanine [extracellular space] <=> L-alanine [periplasm]

66. Transport of Alanine via Pat4, periplasmatic
   L-alanine [periplasm] <=> L-alanine [cytosol]

67. L-alanine transport in via proton symport, periplasmatic
   L-alanine [periplasm] + H+ [periplasm] => L-alanine [cytosol] + H+ [cytosol]

68. Allantoin diffusion extracellular to periplasm
   Allantoin [extracellular space] <=> Allantoin [periplasm]

69. Allatoin transport in via proton symport, periplasmatic
   Allantoin [periplasm] + H+ [periplasm] <=> Allantoin [cytosol] + H+ [cytosol]

70. 7-Amino Nitrozepam diffusion extracellular to periplasm
   7-Amino Nitrozepam [extracellular space] <=> 7-Amino Nitrozepam [periplasm]

71. Arabinotriose diffusion extracellular to periplasm
   Arabinotriose [extracellular space] <=> Arabinotriose [periplasm]

72. L-arabinose diffusion extracellular to periplasm
   L-arabinose [extracellular space] <=> L-arabinose [periplasm]

73. L-arabinose transport via ABC system, periplasmatic, EC 3.6.3.17
   L-arabinose [periplasm] + ATP [cytosol] + H2O [cytosol] => ADP [cytosol] + L-arabinose [cytosol] + H+ [cytosol] + phosphate [cytosol]

74. Arbutin diffusion extracellular to periplasm
   Arbutin [extracellular space] <=> Arbutin [periplasm]

75. arbutin transport via PEP:Pyr PTS, periplasmatic
   Arbutin [periplasm] + Phosphoenolpyruvate [cytosol] => Arbutin 6-phosphate [cytosol] + Pyruvate [cytosol]

76. L-arginine diffusion extracellular to periplasm
   L-arginine [extracellular space] <=> L-arginine [periplasm]

77. Y+Lat2 Utilized Transport, periplasmatic
   L-arginine [periplasm] + Ornithine [cytosol] <=> L-arginine [cytosol] + Ornithine [periplasm]

78. ornithine transport via ABC system, periplasmatic, EC 3.6.3.21
   ATP [cytosol] + H2O [cytosol] + Ornithine [periplasm] => ADP [cytosol] + H+ [cytosol] + Ornithine [cytosol] + phosphate [cytosol]

79. orntithine reversible transport in via proton symport, periplasmatic
   H+ [periplasm] + Ornithine [periplasm] <=> H+ [cytosol] + Ornithine [cytosol]

80. putrescine/ornithine antiporter, periplasmatic
   Ornithine [cytosol] + Putrescine [periplasm] <=> Ornithine [periplasm] + Putrescine [cytosol]

81. Ornithine diffusion extracellular to periplasm
   Ornithine [extracellular space] <=> Ornithine [periplasm]

82. L-aspartate diffusion extracellular to periplasm
   L-aspartate [extracellular space] <=> L-aspartate [periplasm]

83. L-aspartate transport via ABC system, periplasmatic, EC 3.6.3.21
   L-aspartate [periplasm] + ATP [cytosol] + H2O [cytosol] => ADP [cytosol] + L-aspartate [cytosol] + H+ [cytosol] + phosphate [cytosol]

84. Aspartate transport via proton symport (2 H) irreversible, periplasmatic
   L-aspartate [periplasm] + 2 H+ [periplasm] => L-aspartate [cytosol] + 2 H+ [cytosol]

85. L-asparate transport via proton symport (3 H), periplasmatic
   L-aspartate [periplasm] + 3 H+ [periplasm] => L-aspartate [cytosol] + 3 H+ [cytosol]

86. (R)-3-hydroxybutyrate diffusion extracellular to periplasm
   (R)-3-hydroxybutyrate [extracellular space] <=> (R)-3-hydroxybutyrate [periplasm]

87. Transport of (R)-3-hydroxybutanoate [extraorganism-cytosol](passive), periplasmatic
   (R)-3-hydroxybutyrate [periplasm] <=> (R)-3-hydroxybutyrate [cytosol]

88. Benzamide transport via proton symport, periplasm
   Benzamide [periplasm] + H+ [periplasm] <=> Benzamide [cytosol] + H+ [cytosol]

89. beta-glucuronidase reaction product export Benzoate, periplasmatic
   benzoate [cytosol] => benzoate [periplasm]

90. benzoate diffusion extracellular to periplasm
   benzoate [extracellular space] <=> benzoate [periplasm]

91. chenodeoxycholate diffusion extracellular to periplasm
   chenodeoxycholate [extracellular space] <=> chenodeoxycholate [periplasm]

92. calcium(2+) diffusion extracellular to periplasm, EC 3.6.3.8
   calcium(2+) [extracellular space] <=> calcium(2+) [periplasm]

93. Calcium transport via proton antiport, irreversible, periplasmatic
   calcium(2+) [periplasm] + H+ [cytosol] => calcium(2+) [cytosol] + H+ [periplasm]

94. Cob(I)alamin diffusion extracellular to periplasm
   Cob(I)alamin [extracellular space] <=> Cob(I)alamin [periplasm]

95. Cob(1)alamin transport via ABC system, periplasmatic, EC 3.6.3.33
   ATP [cytosol] + Cob(I)alamin [periplasm] + H2O [cytosol] => ADP [cytosol] + Cob(I)alamin [cytosol] + H+ [cytosol] + phosphate [cytosol]

96. Cobalamin secretion, periplasmatic
   Cob(I)alamin [cytosol] => Cob(I)alamin [periplasm]

97. Cob(II)alamin diffusion extracellular to periplasm
   Cob(II)alamin [extracellular space] <=> Cob(II)alamin [periplasm]

98. Cob(II)alamin transport via ABC system, periplasmatic
   ATP [cytosol] + Cob(II)alamin [periplasm] + H2O [cytosol] => ADP [cytosol] + Cob(II)alamin [cytosol] + H+ [cytosol] + phosphate [cytosol]

99. cadmium transport out via ABC system, periplasmatic
   ATP [cytosol] + Cadmium [cytosol] + H2O [cytosol] => ADP [cytosol] + Cadmium [periplasm] + H+ [cytosol] + phosphate [cytosol]

100. Cadmium diffusion extracellular to periplasm
   Cadmium [extracellular space] <=> Cadmium [periplasm]

101. L-cysteinylglycine diffusion extracellular to periplasm
   L-cysteinylglycine [extracellular space] <=> L-cysteinylglycine [periplasm]

102. L-cysteinylglycine transport via ABC system, periplasmatic
   ATP [cytosol] + L-cysteinylglycine [periplasm] + H2O [cytosol] => ADP [cytosol] + L-cysteinylglycine [cytosol] + H+ [cytosol] + phosphate [cytosol]

103. Chloramphenicol diffusion extracellular to periplasm
   Chloramphenicol [extracellular space] <=> Chloramphenicol [periplasm]

104. Cholate diffusion extracellular to periplasm
   Cholate [extracellular space] <=> Cholate [periplasm]

105. Citrate diffusion extracellular to periplasm
   Citrate [extracellular space] <=> Citrate [periplasm]

106. citrate transport in via proton symport, periplasmatic
   Citrate [periplasm] + H+ [periplasm] => Citrate [cytosol] + H+ [cytosol]

107. Citrate transport via succinate antiport, periplasmatic
   Citrate [periplasm] + Succinate [cytosol] <=> Citrate [cytosol] + Succinate [periplasm]

108. succinate transport via proton symport (2 H), periplasmatic
   2 H+ [periplasm] + Succinate [periplasm] => 2 H+ [cytosol] + Succinate [cytosol]

109. Succinate transport via diffusion, periplasmatic
   Succinate [cytosol] <=> Succinate [periplasm]

110. Succintate transport via proton symport (3 H), periplasmatic
   3 H+ [periplasm] + Succinate [periplasm] => 3 H+ [cytosol] + Succinate [cytosol]

111. Succinate diffusion extracellular to periplasm
   Succinate [extracellular space] <=> Succinate [periplasm]

112. Chloride diffusion extracellular to periplasm
   Chloride [extracellular space] <=> Chloride [periplasm]

113. Major Facilitator(MFS) TCDB:2.A.1.14.6, periplasmatic
   Chloride [periplasm] <=> Chloride [cytosol]

114. carbon dioxide diffusion extracellular to periplasm
   CO2 [extracellular space] <=> CO2 [periplasm]

115. CO2 Transporter via Diffusion, periplasmatic
   CO2 [periplasm] <=> CO2 [cytosol]

116. Co2+ diffusion extracellular to periplasm
   Co2+ [extracellular space] <=> Co2+ [periplasm]

117. cobalt transport in/out via permease (no H+), periplasmatic
   Co2+ [cytosol] <=> Co2+ [periplasm]

118. L-Carnitine diffusion extracellular to periplasm
   L-Carnitine [extracellular space] <=> L-Carnitine [periplasm]

119. Carnitine/butyrobetaine antiporter, periplasmatic
   L-Carnitine [periplasm] + gamma-butyrobetaine [cytosol] <=> L-Carnitine [cytosol] + gamma-butyrobetaine [periplasm]

120. gamma-butyrobetaine diffusion extracellular to periplasm
   gamma-butyrobetaine [extracellular space] <=> gamma-butyrobetaine [periplasm]

121. cytosine diffusion extracellular to periplasm
   cytosine [extracellular space] <=> cytosine [periplasm]

122. cytosine transport in via proton symport, periplasmatic
   cytosine [periplasm] + H+ [periplasm] => cytosine [cytosol] + H+ [cytosol]

123. crotonobetaine diffusion extracellular to periplasm
   crotonobetaine [extracellular space] <=> crotonobetaine [periplasm]

124. Crotonobetaine transport, periplasmatic
   crotonobetaine [cytosol] => crotonobetaine [periplasm]

125. Cu2+ diffusion extracellular to periplasm
   Cu2+ [extracellular space] <=> Cu2+ [periplasm]

126. Copper transport via ABC system, periplasmatic
   ATP [cytosol] + Cu2+ [periplasm] + H2O [cytosol] => ADP [cytosol] + Cu2+ [cytosol] + H+ [cytosol] + phosphate [cytosol]

127. Copper export via ATPase, periplasmatic
   ATP [cytosol] + Cu2+ [cytosol] + H2O [cytosol] => ADP [cytosol] + Cu2+ [periplasm] + H+ [cytosol] + phosphate [cytosol]

128. L-cysteine diffusion extracellular to periplasm
   L-cysteine [extracellular space] <=> L-cysteine [periplasm]

129. L-cysteine reversible transport via proton symport, periplasmatic
   L-cysteine [periplasm] + H+ [periplasm] <=> L-cysteine [cytosol] + H+ [cytosol]

130. Clonazepam diffusion extracellular to periplasm
   Clonazepam [extracellular space] <=> Clonazepam [periplasm]

131. deoxycholic acid diffusion extracellular to periplasm
   deoxycholic acid [extracellular space] <=> deoxycholic acid [periplasm]

132. Gemcitabine diffusion extracellular to periplasm
   Gemcitabine [extracellular space] <=> Gemcitabine [periplasm]

133. Cytidine Deaminase (Gemcitabine), periplasmatic
   Gemcitabine + H2O + H+ => 2,2-Difluorodeoxyuridine + Ammonium  (periplasm)

134. 2,2-Difluorodeoxyuridine diffusion extracellular to periplasm
   2,2-Difluorodeoxyuridine [extracellular space] <=> 2,2-Difluorodeoxyuridine [periplasm]

135. glycochenodeoxycholate diffusion extracellular to periplasm
   glycochenodeoxycholate [extracellular space] <=> glycochenodeoxycholate [periplasm]

136. Dimethyl sulfoxide diffusion extracellular to periplasm
   Dimethyl sulfoxide [extracellular space] <=> Dimethyl sulfoxide [periplasm]

137. Dimethyl sulfide diffusion extracellular to periplasm
   Dimethyl sulfide [extracellular space] <=> Dimethyl sulfide [periplasm]

138. 2-deoxy-D-ribose diffusion extracellular to periplasm
   2-deoxy-D-ribose [extracellular space] <=> 2-deoxy-D-ribose [periplasm]

139. Deoxyribose transport via ABC system, periplasmatic
   ATP [cytosol] + 2-deoxy-D-ribose [periplasm] + H2O [cytosol] => ADP [cytosol] + 2-deoxy-D-ribose [cytosol] + H+ [cytosol] + phosphate [cytosol]

140. etha[c] diffusion extracellular to periplasm
   Ethanolamine [extracellular space] <=> Ethanolamine [periplasm]

141. Ethanolamine transport in via proton symport, periplasmatic
   Ethanolamine [periplasm] + H+ [periplasm] => Ethanolamine [cytosol] + H+ [cytosol]

142. ethanol diffusion extracellular to periplasm
   Ethanol [extracellular space] <=> Ethanol [periplasm]

143. ethanol reversible transport via proton symport, periplasmatic
   Ethanol [periplasm] + H+ [periplasm] <=> Ethanol [cytosol] + H+ [cytosol]

144. 5-Fluorocytosine diffusion extracellular to periplasm
   5-Fluorocytosine [extracellular space] <=> 5-Fluorocytosine [periplasm]

145. 5-fluorocytosine transport via Faciliated Diffusion, periplasmatic
   5-Fluorocytosine [periplasm] <=> 5-Fluorocytosine [cytosol]

146. Fe2+ diffusion extracellular to periplasm
   Fe2+ [extracellular space] <=> Fe2+ [periplasm]

147. iron (II) transport via ABC system, periplasmatic
   ATP [cytosol] + Fe2+ [periplasm] + H2O [cytosol] => ADP [cytosol] + Fe2+ [cytosol] + H+ [cytosol] + phosphate [cytosol]

148. Fe3+ diffusion extracellular to periplasm
   Fe3+ [extracellular space] <=> Fe3+ [periplasm]

149. iron (III) transport via ABC system, periplasmatic, EC 3.6.3.30
   ATP [cytosol] + Fe3+ [periplasm] + H2O [cytosol] => ADP [cytosol] + Fe3+ [cytosol] + H+ [cytosol] + phosphate [cytosol]

150. Ferrichrome diffusion extracellular to periplasm
   Ferrichrome [extracellular space] <=> Ferrichrome [periplasm]

151. Ferrichrome transport via ABC module, periplasmatic, EC 3.6.3.34
   ATP [cytosol] + Ferrichrome [periplasm] + H2O [cytosol] => ADP [cytosol] + Ferrichrome [cytosol] + H+ [cytosol] + phosphate [cytosol]

152. Formate diffusion extracellular to periplasm
   Formate [extracellular space] <=> Formate [periplasm]

153. formate transport in via proton symport, periplasmatic
   Formate [periplasm] + H+ [periplasm] <=> Formate [cytosol] + H+ [cytosol]

154. D-Fructose diffusion extracellular to periplasm
   D-Fructose [extracellular space] <=> D-Fructose [periplasm]

155. D-fructose transport via PEP:Pyr PTS, periplasmatic
   D-Fructose [periplasm] + Phosphoenolpyruvate [cytosol] => D-Fructose 1-phosphate [cytosol] + Pyruvate [cytosol]

156. L-Fucose 1-phosphate diffusion extracellular to periplasm
   L-Fucose 1-phosphate [extracellular space] <=> L-Fucose 1-phosphate [periplasm]

157. Fucose 1-phosphate transport via phosphate antiport, periplasmatic
   L-Fucose 1-phosphate [periplasm] + 2 phosphate [cytosol] <=> L-Fucose 1-phosphate [cytosol] + 2 phosphate [periplasm]

158. L-fucose diffusion extracellular to periplasm
   L-fucose [extracellular space] <=> L-fucose [periplasm]

159. L-fucose transport via proton symport (2 per proton), periplasmatic
   2 L-fucose [periplasm] + H+ [periplasm] <=> 2 L-fucose [cytosol] + H+ [cytosol]

160. Fumarate diffusion extracellular to periplasm
   Fumarate [extracellular space] <=> Fumarate [periplasm]

161. Fumarate transport via proton symport (2 H), periplasmatic
   Fumarate [periplasm] + 2 H+ [periplasm] => Fumarate [cytosol] + 2 H+ [cytosol]

162. fumarate reversible transport via symport, periplasmatic
   Fumarate [periplasm] + H+ [periplasm] <=> Fumarate [cytosol] + H+ [cytosol]

163. D-Glucose 6-phosphate diffusion extracellular to periplasm
   D-Glucose 6-phosphate [extracellular space] <=> D-Glucose 6-phosphate [periplasm]

164. Glucose-6-phosphate transport via phosphate antiport, periplasmatic
   D-Glucose 6-phosphate [periplasm] + 2 phosphate [cytosol] => D-Glucose 6-phosphate [cytosol] + 2 phosphate [periplasm]

165. D-Galactonate diffusion extracellular to periplasm
   D-Galactonate [extracellular space] <=> D-Galactonate [periplasm]

166. D-galactonate transport via proton symport, reversible, periplasmatic
   D-Galactonate [periplasm] + H+ [periplasm] <=> D-Galactonate [cytosol] + H+ [cytosol]

167. D-Galactarate diffusion extracellular to periplasm
   D-Galactarate [extracellular space] <=> D-Galactarate [periplasm]

168. galactarate transport in via proton symport, periplasmatic
   D-Galactarate [periplasm] + H+ [periplasm] <=> D-Galactarate [cytosol] + H+ [cytosol]

169. galactitol diffusion extracellular to periplasm
   galactitol [extracellular space] <=> galactitol [periplasm]

170. Galactitol transport via PEP:Pyr PTS, periplasmatic
   galactitol [periplasm] + Phosphoenolpyruvate [cytosol] => Galactitol 1-phosphate [cytosol] + Pyruvate [cytosol]

171. galacturonate transport in via proton symport, periplasmatic
   D-Galacturonate [cytosol] + H+ [cytosol] <=> D-Galacturonate [periplasm] + H+ [periplasm]

172. D-Galacturonate diffusion extracellular to periplasm
   D-Galacturonate [extracellular space] <=> D-Galacturonate [periplasm]

173. D-Galactose diffusion extracellular to periplasm
   D-Galactose [extracellular space] <=> D-Galactose [periplasm]

174. D-galactose transport via ABC system, periplasmatic, EC 3.6.3.17
   ATP [cytosol] + D-Galactose [periplasm] + H2O [cytosol] => ADP [cytosol] + D-Galactose [cytosol] + H+ [cytosol] + phosphate [cytosol]

175. D-Galactose Transport via Proton Symport, periplasmatic
   D-Galactose [periplasm] + 2 H+ [periplasm] <=> D-Galactose [cytosol] + 2 H+ [cytosol]

176. D-Glucosamine diffusion extracellular to periplasm
   D-Glucosamine [extracellular space] <=> D-Glucosamine [periplasm]

177. D-glucosamine transport via PEP:Pyr PTS, periplasmatic
   D-Glucosamine [periplasm] + Phosphoenolpyruvate [cytosol] => D-Glucosamine 6-phosphate [cytosol] + Pyruvate [cytosol]

178. glucosamine transport (proton symport), periplasmatic
   D-Glucosamine [periplasm] + H+ [periplasm] <=> D-Glucosamine [cytosol] + H+ [cytosol]

179. gamma-butyrobetaine transport, periplasmatic
   gamma-butyrobetaine [cytosol] => gamma-butyrobetaine [periplasm]

180. glycolaldehyde diffusion extracellular to periplasm
   glycolaldehyde [extracellular space] <=> glycolaldehyde [periplasm]

181. Glycoaldehydye reversible transport, periplasmatic
   glycolaldehyde [periplasm] <=> glycolaldehyde [cytosol]

182. Glycocholate diffusion extracellular to periplasm
   glycocholate [extracellular space] <=> glycocholate [periplasm]

183. D-gluconate diffusion extracellular to periplasm
   D-gluconate [extracellular space] <=> D-gluconate [periplasm]

184. D-gluconate transport via proton symport, reversible, periplasmatic
   D-gluconate [periplasm] + H+ [periplasm] <=> D-gluconate [cytosol] + H+ [cytosol]

185. D-glucarate(2-) diffusion extracellular to periplasm
   D-glucarate(2-) [extracellular space] <=> D-glucarate(2-) [periplasm]

186. glucarate transport in via proton symport, periplasmatic
   D-glucarate(2-) [periplasm] + H+ [periplasm] <=> D-glucarate(2-) [cytosol] + H+ [cytosol]

187. D-glucuronate diffusion extracellular to periplasm
   D-glucuronate [extracellular space] <=> D-glucuronate [periplasm]

188. glucuronate transport in via proton symport, periplasmatic
   D-glucuronate [periplasm] + H+ [periplasm] <=> D-glucuronate [cytosol] + H+ [cytosol]

189. D-glucose diffusion extracellular to periplasm
   D-glucose [extracellular space] <=> D-glucose [periplasm]

190. D-glucose transport via ABC system, periplasmatic, EC 3.6.3.17
   ATP [cytosol] + D-glucose [periplasm] + H2O [cytosol] => ADP [cytosol] + D-glucose [cytosol] + H+ [cytosol] + phosphate [cytosol]

191. D-glucose transport via PEP:Pyr PTS, periplasmatic
   D-glucose [periplasm] + Phosphoenolpyruvate [cytosol] => D-Glucose 6-phosphate [cytosol] + Pyruvate [cytosol]

192. D-glucose transport in via proton symport, periplasmatic
   D-glucose [periplasm] + H+ [periplasm] => D-glucose [cytosol] + H+ [cytosol]

193. L-glutamine diffusion extracellular to periplasm
   L-glutamine [extracellular space] <=> L-glutamine [periplasm]

194. L-glutamine transport via ABC system, periplasmatic, EC 3.6.3.21
   ATP [cytosol] + L-glutamine [periplasm] + H2O [cytosol] => ADP [cytosol] + L-glutamine [cytosol] + H+ [cytosol] + phosphate [cytosol]

195. L-glutamate diffusion extracellular to periplasm
   L-glutamate [extracellular space] <=> L-glutamate [periplasm]

196. L-glutamate transport via ABC system, periplasmatic, EC 3.6.3.21
   ATP [cytosol] + L-glutamate [periplasm] + H2O [cytosol] => ADP [cytosol] + L-glutamate [cytosol] + H+ [cytosol] + phosphate [cytosol]

197. L-glutamate transport via proton symport, reversible, periplasmatic
   L-glutamate [periplasm] + H+ [periplasm] <=> L-glutamate [cytosol] + H+ [cytosol]

198. Major Facilitator (Mfs) Tcdb:2.A.18.6.3, periplasmatic
   L-glutamate [periplasm] + Sodium [periplasm] => L-glutamate [cytosol] + Sodium [cytosol]

199. Glycyl-L-asparagine diffusion extracellular to periplasm
   Glycyl-L-asparagine [extracellular space] <=> Glycyl-L-asparagine [periplasm]

200. Glycyl-L-asparagine transport via ABC system, periplasmatic
   ATP [cytosol] + Glycyl-L-asparagine [periplasm] + H2O [cytosol] => ADP [cytosol] + Glycyl-L-asparagine [cytosol] + H+ [cytosol] + phosphate [cytosol]

201. Glycyl-L-aspartate diffusion extracellular to periplasm
   Glycyl-L-aspartate [extracellular space] <=> Glycyl-L-aspartate [periplasm]

202. Glycyl-L-aspartate transport via ABC system, periplasmatic
   ATP [cytosol] + Glycyl-L-aspartate [periplasm] + H2O [cytosol] => ADP [cytosol] + Glycyl-L-aspartate [cytosol] + H+ [cytosol] + phosphate [cytosol]

203. glycine betaine diffusion extracellular to periplasm
   glycine betaine [extracellular space] <=> glycine betaine [periplasm]

204. Glycine betaine transport via ABC system, periplasmatic
   ATP [cytosol] + glycine betaine [periplasm] + H2O [cytosol] => ADP [cytosol] + glycine betaine [cytosol] + H+ [cytosol] + phosphate [cytosol]

205. Glycerol 3-phosphate diffusion extracellular to periplasm
   Glycerol 3-phosphate [extracellular space] <=> Glycerol 3-phosphate [periplasm]